Glycerolipid metabolism in Actinoplanes sp. SE50/110
Subsystem of KBase model GCF_000237145.1, a genome-scale metabolic model of Actinoplanes sp. SE50/110. It holds 3 reactions and 20 genes.
The model file names no subsystems; reactions are grouped by the subsystem or pathway that their identifiers have in BiGG, VMH, KEGG or MetaCyc, so a group may be only a fragment of its pathway.

1. ATP:glycerol 3-phosphotransferase, EC 2.7.1.30
   ATP + Glycerol <=> ADP + H+ + Glycerol-3-phosphate  (cytosol)
   Genes: ACPL_RS27320 and ACPL_RS18810 and ACPL_RS18820 and ACPL_RS27305

2. Glycerol:NAD+ oxidoreductase, EC 1.1.1.-, 1.1.1.1, 1.1.1.21
   NAD + Glycerol <=> NADH + H+ + D-Glyceraldehyde  (cytosol)
   Genes: ACPL_RS20820 and ACPL_RS26960 and ACPL_RS22070 and ACPL_RS23045 and ACPL_RS20120 and ACPL_RS20555 and ACPL_RS11230 and ACPL_RS36895 and ACPL_RS31725 and ACPL_RS37495

3. D-Glyceraldehyde:NAD+ oxidoreductase, EC 1.2.1.3
   H2O + NAD + D-Glyceraldehyde => NADH + 2 H+ + Glycerate  (cytosol)
   Genes: ACPL_RS37500 and ACPL_RS12675 and ACPL_RS04745 and ACPL_RS37910 and ACPL_RS36280 and ACPL_RS37915

Genes: ACPL_RS27320, ACPL_RS18810, ACPL_RS18820, ACPL_RS27305, ACPL_RS20820, ACPL_RS26960, ACPL_RS22070, ACPL_RS23045, ACPL_RS20120, ACPL_RS20555, ACPL_RS11230, ACPL_RS36895, ACPL_RS31725, ACPL_RS37495, ACPL_RS37500, ACPL_RS12675, ACPL_RS04745, ACPL_RS37910, ACPL_RS36280, ACPL_RS37915